De Novo Triacylglycerol Biosynthesis TG(8:0/16:0/21:0) (SMP0026659, PW027534)

Organism: Homo sapiens
Category: Metabolic

Summary:
A triglyceride (TG, triacylglycerol, TAG, or triacylglyceride) is an ester derived from glycerol and three fatty acids. Triglycerides are the main constituents of body fat in humans and other animals, as well as vegetable fat. They are also present in the blood to enable the bidirectional transference of adipose fat and blood glucose from the liver, and are a major component of human skin oils. (Wikipedia) De novo biosynthesis of triglycerides is also known as the phosphatidic acid pathway, and it is mainly associated with the liver and adipose tissue. All membrane-localized enzymes are coloured dark green in the image. First, dihydroxyacetone phosphate (or glycerone phosphate) from glycolysis is used by the cytosolic enzyme glycerol-3-phosphate dehydrogenase [NAD(+)] to synthesize sn-glycerol 3-phosphate. Second, the mitochondrial outer membrane enzyme glycerol-3-phosphate acyltransferase esterifies an acyl-group to the sn-1 position of sn-glycerol 3-phosphate to form 1-acyl-sn-glycerol 3-phosphate (lysophosphatidic acid or LPA). The next three steps are localized to the endoplasmic reticulum membrane. The enzyme 1-acyl-sn-glycerol-3-phosphate acyltransferase converts LPA into phosphatidic acid (1,2-diacyl-sn-glycerol 3-phosphate) by esterifying an acyl-group to the sn-2 position of the glycerol backbone. Next, magnesium-dependent phosphatidate phosphatase catalyzes the conversion of phosphatidic acid into diacylglycerol. Last, the enzyme diacylglycerol O-acyltransferase synthesizes triacylglycerol from diacylglycerol and a fatty acyl-CoA.

Proteins:
Glycerol-3-phosphate acyltransferase 1, mitochondrial (GPAM, Q9HCL2); Glycerol-3-phosphate dehydrogenase [NAD(+)], cytoplasmic (GPD1, P21695); 1-acyl-sn-glycerol-3-phosphate acyltransferase alpha (AGPAT1, Q99943); Diacylglycerol O-acyltransferase 1 (DGAT1, O75907); Phosphatidate phosphatase LPIN1 (LPIN1, Q14693)

Metabolites:
Coenzyme A; DG(8:0/16:0/0:0); Dihydroxyacetone phosphate; Glycerol 3-phosphate; Heneicosanoyl-CoA; Hydrogen Ion; LPA(8:0/0:0); NAD; NADH; Octanoyl-CoA; PA(8:0/16:0); Palmityl-CoA; Phosphate; TG(8:0/16:0/21:0); Water

Reactions:
1. NADH + Dihydroxyacetone phosphate + Hydrogen Ion => NAD + Glycerol 3-phosphate; catalysed by Glycerol-3-phosphate dehydrogenase [NAD(+)], cytoplasmic (GPD1)
2. Octanoyl-CoA + Glycerol 3-phosphate => Coenzyme A + LPA(8:0/0:0); catalysed by Glycerol-3-phosphate acyltransferase 1, mitochondrial (GPAM)
3. LPA(8:0/0:0) + Palmityl-CoA => Coenzyme A + PA(8:0/16:0); catalysed by 1-acyl-sn-glycerol-3-phosphate acyltransferase alpha (AGPAT1)
4. Water + PA(8:0/16:0) => DG(8:0/16:0/0:0) + Phosphate; catalysed by Phosphatidate phosphatase LPIN1 (LPIN1)
5. Heneicosanoyl-CoA + DG(8:0/16:0/0:0) => Coenzyme A + TG(8:0/16:0/21:0); catalysed by Diacylglycerol O-acyltransferase 1 (DGAT1)

Linked pathways:
Glycolysis via Dihydroxyacetone phosphate

References:
PMID 18238778, PMID 21873652, PMID 16214399, PMID 8944226, PMID 24549054, PMID 7772607, PMID 14702039, PMID 17974005